Pathway: Starch and sucrose metabolism - Pseudomonas simiae PICF7
KEGG pathway pff00500
Organism: Pseudomonas simiae PICF7 (Prokaryotes > Bacteria > other Gammaproteobacteria > Pseudomonas)
Genes are placed on KEGG's reference pathway by orthology. The organism may not use every step.
Only part of this genome's gene assignments is listed here.
Class: Metabolism > Carbohydrate metabolism

## Reactions
  D-Glucose 1-phosphate => CDP-glucose. CTP + D-Glucose 1-phosphate <=> Diphosphate + CDP-glucose (R00956, EC 2.7.7.33). Catalysed by glucose-1-phosphate cytidylyltransferase: PFLUOLIPICF700140.
  alpha-Maltose 1-phosphate => Amylose. alpha-Maltose 1-phosphate + Amylose(n) <=> Orthophosphate + Amylose(n+2) (R09994, EC 2.4.99.16). Catalysed by starch synthase (maltosyl-transferring): PFLUOLIPICF724600.
  Starch <=> Dextrin + Maltose (R02112, EC 3.2.1.1). Catalysed by maltose alpha-D-glucosyltransferase / alpha-amylase: PFLUOLIPICF724595.
  Maltose <=> alpha,alpha-Trehalose (R01557, EC 5.4.99.16). Catalysed by maltose alpha-D-glucosyltransferase / alpha-amylase: PFLUOLIPICF724595.
  Maltodextrin => Maltose. Maltodextrin + H2O <=> Maltose (R11262, EC 3.2.1.1). Catalysed by maltose alpha-D-glucosyltransferase / alpha-amylase: PFLUOLIPICF724595.
